# Metabolic pathways - Virgibacillus natechei (part 3 of 5)
KEGG pathway vnt01100
Organism: Virgibacillus natechei (Prokaryotes > Bacteria > Bacilli > Virgibacillus)
Genes are placed on KEGG's reference pathway by orthology. The organism may not use every step.
Only part of this genome's gene assignments is listed here.

Pentose phosphate pathway (Pentose phosphate cycle) (module M00004, partly present)
3. 6-Phospho-D-gluconate <=> D-Ribulose 5-phosphate. 6-Phospho-D-gluconate + NADP+ <=> D-Ribulose 5-phosphate + CO2 + NADPH + H+ (R01528, EC 1.1.1.44). Catalysed by 6-phosphogluconate dehydrogenase: gndA (OLD84_03690). Alternatively: 6-Phospho-D-gluconate + NAD+ <=> D-Ribulose 5-phosphate + CO2 + NADH + H+ (R10221, EC 1.1.1.343). Catalysed by 6-phosphogluconate dehydrogenase: gndA.
4. D-Ribulose 5-phosphate <=> D-Xylulose 5-phosphate. Reaction R01529 (rpe), as in step 4 of module M00007.
5. From the product of step 3: D-Ribulose 5-phosphate <=> D-Ribose 5-phosphate. Reaction R01056 (rpiA), as in step 5 of module M00007.
6. D-Ribose 5-phosphate + D-Xylulose 5-phosphate <=> Sedoheptulose 7-phosphate + D-Glyceraldehyde 3-phosphate. Reaction R01641 (tkt), as in step 3 of module M00007.
7. Sedoheptulose 7-phosphate + D-Glyceraldehyde 3-phosphate <=> D-Erythrose 4-phosphate + D-Fructose 6-phosphate. Reaction R08575 (fsa), as in step 2 of module M00007.
8. D-Erythrose 4-phosphate + D-Xylulose 5-phosphate <=> D-Fructose 6-phosphate + D-Glyceraldehyde 3-phosphate. Reaction R01067 (tkt), as in step 1 of module M00007.
9. D-Fructose 6-phosphate <=> alpha-D-Glucose 6-phosphate. Reaction R13199.
10. alpha-D-Glucose 6-phosphate <=> beta-D-Glucose 6-phosphate. Reaction R02739.

Heme biosynthesis, plants and bacteria, glutamate => heme (module M00121, partly present)
1. L-Glutamate <=> L-Glutamyl-tRNA(Glu). tRNA(Glu) + L-Glutamate + ATP <=> L-Glutamyl-tRNA(Glu) + Diphosphate + AMP (R05578, EC 6.1.1.24). Catalysed by nondiscriminating glutamyl-tRNA synthetase: gltX (OLD84_01270).
2. L-Glutamyl-tRNA(Glu) <=> (S)-4-Amino-5-oxopentanoate. L-Glutamyl-tRNA(Glu) + NADPH + H+ <=> (S)-4-Amino-5-oxopentanoate + tRNA(Glu) + NADP+ (R04109, EC 1.2.1.70). Catalysed by glutamyl-tRNA reductase: hemA (OLD84_11655).
3. (S)-4-Amino-5-oxopentanoate <=> 5-Aminolevulinate. 5-Aminolevulinate <=> (S)-4-Amino-5-oxopentanoate (R02272, EC 5.4.3.8). Catalysed by glutamate-1-semialdehyde 2,1-aminomutase: OLD84_05665.
4. 5-Aminolevulinate <=> Porphobilinogen. 2 5-Aminolevulinate <=> Porphobilinogen + 2 H2O (R00036, EC 4.2.1.24). Catalysed by porphobilinogen synthase: hemB (OLD84_11640).
5. Porphobilinogen <=> Hydroxymethylbilane. 4 Porphobilinogen + H2O <=> Hydroxymethylbilane + 4 Ammonia (R00084, EC 2.5.1.61). Catalysed by hydroxymethylbilane synthase: hemC (OLD84_11650).
6. Hydroxymethylbilane <=> Uroporphyrinogen III. Reaction R03165.
7. Uroporphyrinogen III <=> Coproporphyrinogen III. Uroporphyrinogen III <=> Coproporphyrinogen III + 4 CO2 (R03197, EC 4.1.1.37). Catalysed by uroporphyrinogen decarboxylase: hemE (OLD84_07115).
8. Coproporphyrinogen III <=> Protoporphyrinogen IX. Reaction R03220 or R06895.
9. Protoporphyrinogen IX <=> Protoporphyrin. Protoporphyrinogen IX + 3 Oxygen <=> Protoporphyrin + 3 Hydrogen peroxide (R03222, EC 1.3.3.4). Catalysed by protoporphyrinogen/coproporphyrinogen III oxidase: hemY (OLD84_07125).
10. Protoporphyrin <=> Heme. Protoporphyrin + Fe2+ <=> Heme + 2 H+ (R00310, EC 4.98.1.1). Catalysed by protoporphyrin/coproporphyrin ferrochelatase: hemH (OLD84_07120).

Pimeloyl-ACP biosynthesis, BioC-BioH pathway, malonyl-ACP => pimeloyl-ACP (module M00572, partly present)
1. Malonyl-[acyl-carrier protein] <=> Malonyl-[acp] methyl ester. Reaction R09543.
2. Malonyl-[acp] methyl ester <=> 3-Ketoglutaryl-[acp] methyl ester. Malonyl-[acp] methyl ester + Malonyl-[acyl-carrier protein] <=> 3-Ketoglutaryl-[acp] methyl ester + CO2 + Acyl-carrier protein (R10115, EC 2.3.1.179). Catalysed by 3-oxoacyl-[acyl-carrier-protein] synthase II: fabF.
3. 3-Ketoglutaryl-[acp] methyl ester <=> 3-Hydroxyglutaryl-[acp] methyl ester. 3-Ketoglutaryl-[acp] methyl ester + NADPH + H+ <=> 3-Hydroxyglutaryl-[acp] methyl ester + NADP+ (R10116, EC 1.1.1.100). Catalysed by 3-oxoacyl-[acyl-carrier protein] reductase: fabG.
4. 3-Hydroxyglutaryl-[acp] methyl ester <=> Enoylglutaryl-[acp] methyl ester. 3-Hydroxyglutaryl-[acp] methyl ester <=> Enoylglutaryl-[acp] methyl ester + H2O (R10117, EC 4.2.1.59). Catalysed by 3-hydroxyacyl-[acyl-carrier-protein] dehydratase: fabZ.
5. Enoylglutaryl-[acp] methyl ester <=> Glutaryl-[acp] methyl ester. Enoylglutaryl-[acp] methyl ester + NADPH + H+ <=> Glutaryl-[acp] methyl ester + NADP+ (R10118, EC 1.3.1.10). Catalysed by enoyl-[acyl-carrier protein] reductase I: fabI.
6. Glutaryl-[acp] methyl ester <=> 3-Ketopimeloyl-[acp] methyl ester. Glutaryl-[acp] methyl ester + Malonyl-[acyl-carrier protein] <=> 3-Ketopimeloyl-[acp] methyl ester + CO2 + Acyl-carrier protein (R10119, EC 2.3.1.179). Catalysed by 3-oxoacyl-[acyl-carrier-protein] synthase II: fabF.
7. 3-Ketopimeloyl-[acp] methyl ester <=> 3-Hydroxypimeloyl-[acp] methyl ester. 3-Ketopimeloyl-[acp] methyl ester + NADPH + H+ <=> 3-Hydroxypimeloyl-[acp] methyl ester + NADP+ (R10120, EC 1.1.1.100). Catalysed by 3-oxoacyl-[acyl-carrier protein] reductase: fabG.
8. 3-Hydroxypimeloyl-[acp] methyl ester <=> Enoylpimeloyl-[acp] methyl ester. 3-Hydroxypimeloyl-[acp] methyl ester <=> Enoylpimeloyl-[acp] methyl ester + H2O (R10121, EC 4.2.1.59). Catalysed by 3-hydroxyacyl-[acyl-carrier-protein] dehydratase: fabZ.
9. Enoylpimeloyl-[acp] methyl ester <=> Pimeloyl-[acyl-carrier protein] methyl ester. Enoylpimeloyl-[acp] methyl ester + NADPH + H+ <=> Pimeloyl-[acyl-carrier protein] methyl ester + NADP+ (R10122, EC 1.3.1.10). Catalysed by enoyl-[acyl-carrier protein] reductase I: fabI.
10. Pimeloyl-[acyl-carrier protein] methyl ester <=> Pimeloyl-[acyl-carrier protein]. Reaction R09725.

Methionine biosynthesis, aspartate => homoserine => methionine (module M00017, partly present)
1. L-Aspartate <=> 4-Phospho-L-aspartate. Reaction R00480 (dapG, OLD84_10620), as in step 1 of module M00526.
2. 4-Phospho-L-aspartate <=> L-Aspartate 4-semialdehyde. Reaction R02291 (asd), as in step 2 of module M00526.
3. L-Aspartate 4-semialdehyde <=> L-Homoserine. Reaction R01773 (OLD84_02965), as in step 3 of module M00018. Alternatively: Reaction R01775 (OLD84_02965), as in step 3 of module M00018.
4. L-Homoserine <=> O-Succinyl-L-homoserine. Succinyl-CoA + L-Homoserine <=> CoA + O-Succinyl-L-homoserine (R01777, EC 2.3.1.46). Catalysed by homoserine O-succinyltransferase/O-acetyltransferase: metA (OLD84_18435).
5. O-Succinyl-L-homoserine <=> L-Cystathionine. Reaction R03260.
6. From the product of step 3: L-Homoserine <=> O-Phospho-L-homoserine. Reaction R01771 (thrB), as in step 4 of module M00018.
7. O-Phospho-L-homoserine <=> L-Cystathionine. Reaction R13363.
8. L-Cystathionine <=> L-Homocysteine. L-Cystathionine + H2O <=> L-Homocysteine + Ammonia + Pyruvate (R01286, EC 4.4.1.13). Catalysed by cysteine-S-conjugate beta-lyase: OLD84_12465.
9. L-Homocysteine <=> L-Methionine. Reaction R00946 or R04405.

Heme biosynthesis, bacteria, glutamyl-tRNA => coproporphyrin III => heme (module M00926, partly present)
1. L-Glutamyl-tRNA(Glu) <=> (S)-4-Amino-5-oxopentanoate. Reaction R04109 (hemA), as in step 2 of module M00121.
2. (S)-4-Amino-5-oxopentanoate <=> 5-Aminolevulinate. Reaction R02272 (OLD84_05665), as in step 3 of module M00121.
3. 5-Aminolevulinate <=> Porphobilinogen. Reaction R00036 (hemB), as in step 4 of module M00121.
4. Porphobilinogen <=> Hydroxymethylbilane. Reaction R00084 (hemC), as in step 5 of module M00121.
5. Hydroxymethylbilane <=> Uroporphyrinogen III. Reaction R03165.
6. Uroporphyrinogen III <=> Coproporphyrinogen III. Reaction R03197 (hemE), as in step 7 of module M00121.
7. Coproporphyrinogen III <=> Coproporphyrin III. Coproporphyrinogen III + 3 Oxygen <=> Coproporphyrin III + 3 Hydrogen peroxide (R04178, EC 1.3.3.15). Catalysed by protoporphyrinogen/coproporphyrinogen III oxidase: hemY.
8. Coproporphyrin III <=> Fe-coproporphyrin III. Fe-coproporphyrin III + 2 H+ <=> Coproporphyrin III + Fe2+ (R11329, EC 4.99.1.9). Catalysed by protoporphyrin/coproporphyrin ferrochelatase: hemH.
9. Fe-coproporphyrin III <=> Heme. Reaction R11522.

Methylcitrate cycle (module M00982, partly present)
1. Oxaloacetate + Propanoyl-CoA <=> 2-Methylcitrate. 2-Methylcitrate + CoA <=> Propanoyl-CoA + Oxaloacetate + H2O (R00931, EC 2.3.3.5). Catalysed by 2-methylcitrate synthase: citZ.
2. 2-Methylcitrate <=> 2-Methyl-trans-aconitate. Reaction R11263.
3. 2-Methyl-trans-aconitate <=> (Z)-But-2-ene-1,2,3-tricarboxylate. Reaction R11264.
4. (Z)-But-2-ene-1,2,3-tricarboxylate <=> (2S,3R)-3-Hydroxybutane-1,2,3-tricarboxylate. (2S,3R)-3-Hydroxybutane-1,2,3-tricarboxylate <=> (Z)-But-2-ene-1,2,3-tricarboxylate + H2O (R04425, EC 4.2.1.99). Catalysed by aconitate hydratase A / 2-methylisocitrate dehydratase: acnA.
5. (2S,3R)-3-Hydroxybutane-1,2,3-tricarboxylate <=> Succinate. (2S,3R)-3-Hydroxybutane-1,2,3-tricarboxylate <=> Pyruvate + Succinate (R00409, EC 4.1.3.30). Catalysed by isocitrate/methylisocitrate lyase: aceA.
6. Succinate <=> Fumarate. Reaction R02164 (sdhA, sdhB, OLD84_11755), as in step 8 of module M00009.
7. Fumarate <=> (S)-Malate. Reaction R01082 (fumC, OLD84_18360), as in step 9 of module M00009.
8. (S)-Malate <=> Oxaloacetate. Reaction R00342 (mdh), as in step 10 of module M00009. Alternatively: Reaction R00361 (mqo, OLD84_18745), as in step 10 of module M00009.

Tryptophan metabolism, tryptophan => kynurenine => 2-aminomuconate (module M00038, partly present)
1. L-Tryptophan <=> L-Formylkynurenine. L-Tryptophan + Oxygen <=> L-Formylkynurenine (R00678, EC 1.13.11.11). Catalysed by tryptophan 2,3-dioxygenase: kynA (OLD84_05400).
2. L-Formylkynurenine <=> L-Kynurenine. L-Formylkynurenine + H2O <=> Formate + L-Kynurenine (R01959, EC 3.5.1.9). Catalysed by arylformamidase: kynB (OLD84_05405), OLD84_16935.
3. L-Kynurenine <=> 3-Hydroxy-L-kynurenine. Reaction R01960.
4. 3-Hydroxy-L-kynurenine <=> 3-Hydroxyanthranilate. 3-Hydroxy-L-kynurenine + H2O <=> 3-Hydroxyanthranilate + L-Alanine (R02668, EC 3.7.1.3). Catalysed by kynureninase: kynU (OLD84_05410).
5. 3-Hydroxyanthranilate <=> 2-Amino-3-carboxymuconate semialdehyde. Reaction R02665.
6. 2-Amino-3-carboxymuconate semialdehyde <=> 2-Aminomuconate semialdehyde. 2-Amino-3-carboxymuconate semialdehyde <=> 2-Aminomuconate semialdehyde + CO2 (R04323, EC 4.1.1.45). Catalysed by aminocarboxymuconate-semialdehyde decarboxylase: OLD84_14555.
7. 2-Aminomuconate semialdehyde <=> 2-Aminomuconate. 2-Aminomuconate semialdehyde + NAD+ + H2O <=> 2-Aminomuconate + H+ + NADH (R03889, EC 1.2.1.32). Catalysed by aminomuconate-semialdehyde/2-hydroxymuconate-6-semialdehyde dehydrogenase: OLD84_14535, OLD84_14660.

Cysteine biosynthesis, methionine => cysteine (module M00609, partly present)
1. L-Methionine <=> S-Adenosyl-L-methionine. Orthophosphate + Diphosphate + S-Adenosyl-L-methionine <=> ATP + L-Methionine + H2O (R00177, EC 2.5.1.6). Catalysed by S-adenosylmethionine synthetase: metK (OLD84_12350).
2. S-Adenosyl-L-methionine <=> S-Adenosyl-L-homocysteine. Reaction R10404.
3. S-Adenosyl-L-homocysteine <=> S-Ribosyl-L-homocysteine. S-Adenosyl-L-homocysteine + H2O <=> S-Ribosyl-L-homocysteine + Adenine (R00194, EC 3.2.2.9). Catalysed by adenosylhomocysteine nucleosidase: mtnN (OLD84_11300).
4. S-Ribosyl-L-homocysteine <=> L-Homocysteine. S-Ribosyl-L-homocysteine <=> (S)-4,5-Dihydroxypentane-2,3-dione + L-Homocysteine (R01291, EC 4.4.1.21). Catalysed by S-ribosylhomocysteine lyase: OLD84_06865.
5. L-Homocysteine <=> L-Cystathionine. O-Acetyl-L-serine + L-Homocysteine <=> L-Cystathionine + Acetate (R10305, EC 2.5.1.134). Catalysed by cystathionine beta-synthase (O-acetyl-L-serine): OLD84_06870.
6. L-Cystathionine <=> L-Cysteine. L-Cystathionine + H2O <=> L-Cysteine + Ammonia + 2-Oxobutanoate (R01001, EC 4.4.1.1). Catalysed by cystathionine gamma-lyase / homocysteine desulfhydrase: OLD84_06875.

NAD biosynthesis, tryptophan => quinolinate => NAD (module M00912, partly present)
1. L-Tryptophan <=> L-Formylkynurenine. Reaction R00678 (kynA), as in step 1 of module M00038.
2. L-Formylkynurenine <=> L-Kynurenine. Reaction R01959 (kynB, OLD84_16935), as in step 2 of module M00038.
3. L-Kynurenine <=> 3-Hydroxy-L-kynurenine. Reaction R01960.
4. 3-Hydroxy-L-kynurenine <=> 3-Hydroxyanthranilate. Reaction R02668 (kynU), as in step 4 of module M00038.
5. 3-Hydroxyanthranilate <=> 2-Amino-3-carboxymuconate semialdehyde. Reaction R02665.
6. 2-Amino-3-carboxymuconate semialdehyde <=> Quinolinate. Quinolinate + H2O <=> 2-Amino-3-carboxymuconate semialdehyde (R04293). Non-enzymatic.
7. Quinolinate <=> Nicotinate D-ribonucleotide. Nicotinate D-ribonucleotide + Diphosphate + CO2 <=> Quinolinate + 5-Phospho-alpha-D-ribose 1-diphosphate (R03348, EC 2.4.2.19). Catalysed by nicotinate-nucleotide pyrophosphorylase (carboxylating): nadC (OLD84_15945).
8. Nicotinate D-ribonucleotide <=> Deamino-NAD+. Reaction R03005.
9. Deamino-NAD+ <=> NAD+. ATP + Deamino-NAD+ + Ammonia <=> AMP + Diphosphate + NAD+ (R00189, EC 6.3.1.5). Catalysed by NAD+ synthase: nadE (OLD84_11510).

Deoxyribonucleotide biosynthesis, ADP/GDP/CDP/UDP => dATP/dGTP/dCTP/dUTP (module M00053, partly present)
1. ADP <=> dADP. Reaction R02017.
2. dADP <=> dATP. ATP + dADP <=> ADP + dATP (R01137, EC 2.7.4.6). Catalysed by nucleoside-diphosphate kinase: ndk.
3. New starting compound: GDP <=> dGDP. Reaction R02019.
4. dGDP <=> dGTP. ATP + dGDP <=> ADP + dGTP (R01857, EC 2.7.4.6). Catalysed by nucleoside-diphosphate kinase: ndk.
5. New starting compound: CDP <=> dCDP. Reaction R02024.
6. dCDP <=> dCTP. ATP + dCDP <=> ADP + dCTP (R02326, EC 2.7.4.6). Catalysed by nucleoside-diphosphate kinase: ndk.
7. New starting compound: UDP <=> dUDP. Reaction R02018.
8. dUDP <=> dUTP. ATP + dUDP <=> ADP + dUTP (R02331, EC 2.7.4.6). Catalysed by nucleoside-diphosphate kinase: ndk.

Pantothenate biosynthesis, valine/L-aspartate => pantothenate (module M00119, partly present)
1. L-Valine <=> 3-Methyl-2-oxobutanoic acid. Reaction R01214 (OLD84_14010), as in step 5 of module M00019.
2. 3-Methyl-2-oxobutanoic acid <=> 2-Dehydropantoate. 5,10-Methylenetetrahydrofolate + 3-Methyl-2-oxobutanoic acid + H2O <=> Tetrahydrofolate + 2-Dehydropantoate (R01226, EC 2.1.2.11). Catalysed by 3-methyl-2-oxobutanoate hydroxymethyltransferase: panB (OLD84_10085).
3. 2-Dehydropantoate <=> (R)-Pantoate. Reaction R02472.
4. New starting compound: L-Aspartate <=> beta-Alanine. L-Aspartate <=> beta-Alanine + CO2 (R00489, EC 4.1.1.11). Catalysed by aspartate 1-decarboxylase: OLD84_10075.
5. (R)-Pantoate + beta-Alanine <=> Pantothenate. ATP + (R)-Pantoate + beta-Alanine <=> AMP + Diphosphate + Pantothenate (R02473, EC 6.3.2.1). Catalysed by pantoate--beta-alanine ligase: panC (OLD84_10080).

C5 isoprenoid biosynthesis, mevalonate pathway (module M00095, partly present)
1. Acetyl-CoA <=> Acetoacetyl-CoA. Reaction R00238 (OLD84_14310, OLD84_17330, OLD84_12685), as in step 28 of module M00087.
2. Acetoacetyl-CoA + Acetyl-CoA <=> (S)-3-Hydroxy-3-methylglutaryl-CoA. Reaction R01978.
3. (S)-3-Hydroxy-3-methylglutaryl-CoA <=> (R)-Mevalonate. Reaction R02082.
4. (R)-Mevalonate <=> (R)-5-Phosphomevalonate. ATP + (R)-Mevalonate <=> ADP + (R)-5-Phosphomevalonate (R02245, EC 2.7.1.36). Catalysed by mevalonate kinase: mvk (OLD84_01935).
5. (R)-5-Phosphomevalonate <=> (R)-5-Diphosphomevalonate. Reaction R03245.
6. (R)-5-Diphosphomevalonate <=> Isopentenyl diphosphate. ATP + (R)-5-Diphosphomevalonate <=> ADP + Orthophosphate + Isopentenyl diphosphate + CO2 (R01121, EC 4.1.1.33). Catalysed by diphosphomevalonate decarboxylase: mvaD (OLD84_01940).
7. Isopentenyl diphosphate <=> Dimethylallyl diphosphate (R01123, EC 5.3.3.2). Catalysed by isopentenyl-diphosphate Delta-isomerase: fni (OLD84_03530).

GABA (gamma-Aminobutyrate) shunt (module M00027, partly present)
1. L-Glutamate <=> 4-Aminobutanoate. Reaction R00261.
2. 4-Aminobutanoate <=> Succinate semialdehyde. 4-Aminobutanoate + 2-Oxoglutarate <=> Succinate semialdehyde + L-Glutamate (R01648, EC 2.6.1.19). Catalysed by 4-aminobutyrate aminotransferase / (S)-3-amino-2-methylpropionate transaminase / 5-aminovalerate transaminase: gabT (OLD84_06555).
3. Succinate semialdehyde <=> Succinate. Succinate semialdehyde + NAD+ + H2O <=> Succinate + NADH + H+ (R00713, EC 1.2.1.16). Catalysed by succinate-semialdehyde dehydrogenase / glutarate-semialdehyde dehydrogenase: OLD84_06560. Alternatively: Succinate semialdehyde + NADP+ + H2O <=> Succinate + NADPH + H+ (R00714, EC 1.2.1.16, 1.2.1.79). Catalysed by succinate-semialdehyde dehydrogenase / glutarate-semialdehyde dehydrogenase: OLD84_06560.

Pyrimidine ribonucleotide biosynthesis, UMP => UDP/UTP,CDP/CTP (module M00052, partly present)
1. UMP <=> UDP. ATP + UMP <=> ADP + UDP (R00158, EC 2.7.4.22). Catalysed by uridylate kinase: pyrH (OLD84_09175).
2. UDP <=> UTP. ATP + UDP <=> ADP + UTP (R00156, EC 2.7.4.6). Catalysed by nucleoside-diphosphate kinase: ndk.
3. UTP <=> CTP. Reaction R00571 or R00573.
4. CTP <=> CDP. ATP + CDP <=> ADP + CTP (R00570, EC 2.7.4.6). Catalysed by nucleoside-diphosphate kinase: ndk.

C1-unit interconversion, prokaryotes (module M00140, partly present)
1. Tetrahydrofolate <=> 5,10-Methylenetetrahydrofolate. 5,10-Methylenetetrahydrofolate + Glycine + H2O <=> Tetrahydrofolate + L-Serine (R00945, EC 2.1.2.1). Catalysed by glycine hydroxymethyltransferase: OLD84_17165.
2. 5,10-Methylenetetrahydrofolate <=> 5,10-Methenyltetrahydrofolate. 5,10-Methylenetetrahydrofolate + NADP+ <=> 5,10-Methenyltetrahydrofolate + NADPH (R01220, EC 1.5.1.5). Catalysed by methylenetetrahydrofolate dehydrogenase (NADP+) / methenyltetrahydrofolate cyclohydrolase: folD (OLD84_10670).
3. 5,10-Methenyltetrahydrofolate <=> 10-Formyltetrahydrofolate. 5,10-Methenyltetrahydrofolate + H2O <=> 10-Formyltetrahydrofolate + H+ (R01655, EC 3.5.4.9). Catalysed by methylenetetrahydrofolate dehydrogenase (NADP+) / methenyltetrahydrofolate cyclohydrolase: folD.
4. 10-Formyltetrahydrofolate <=> Tetrahydrofolate. Reaction R00943.

Isoleucine biosynthesis, pyruvate => 2-oxobutanoate (module M00535, partly present)
1. Pyruvate <=> (R)-2-Methylmalate. Reaction R07399.
2. (R)-2-Methylmalate <=> 2-Methylmaleate. (R)-2-Methylmalate <=> 2-Methylmaleate + H2O (R03896, EC 4.2.1.35). Catalysed by 3-isopropylmalate/(R)-2-methylmalate dehydratase large subunit: leuC; 3-isopropylmalate/(R)-2-methylmalate dehydratase small subunit: leuD.
3. 2-Methylmaleate <=> D-erythro-3-Methylmalate. 2-Methylmaleate + H2O <=> D-erythro-3-Methylmalate (R03898, EC 4.2.1.35). Catalysed by 3-isopropylmalate/(R)-2-methylmalate dehydratase large subunit: leuC; 3-isopropylmalate/(R)-2-methylmalate dehydratase small subunit: leuD.
4. D-erythro-3-Methylmalate <=> 2-Oxobutanoate. 2-Oxobutanoate + CO2 + NADH + H+ <=> D-erythro-3-Methylmalate + NAD+ (R00994, EC 1.1.1.85). Catalysed by 3-isopropylmalate dehydrogenase: leuB.

Fatty acid biosynthesis, initiation (module M00082, partly present)
1. Acetyl-CoA <=> Malonyl-CoA. ATP + Acetyl-CoA + HCO3- <=> ADP + Orthophosphate + Malonyl-CoA (R00742, EC 6.4.1.2). Catalysed by acetyl-CoA carboxylase, biotin carboxylase subunit: OLD84_09835, accC (OLD84_10685); acetyl-CoA carboxylase carboxyl transferase subunit alpha: accA (OLD84_11985); acetyl-CoA carboxylase carboxyl transferase subunit beta: accD (OLD84_11990); acetyl-CoA carboxylase biotin carboxyl carrier protein: OLD84_09840, accB (OLD84_10690).
2. Malonyl-CoA <=> Malonyl-[acyl-carrier protein]. Malonyl-CoA + Acyl-carrier protein <=> CoA + Malonyl-[acyl-carrier protein] (R01626, EC 2.3.1.39). Catalysed by [acyl-carrier-protein] S-malonyltransferase: fabD (OLD84_08860).
3. From the substrate of step 1: Acetyl-CoA <=> Acetyl-[acyl-carrier protein]. Reaction R01624.
4. Acetyl-[acyl-carrier protein] + Malonyl-[acyl-carrier protein] <=> Acetoacetyl-[acp]. Reaction R04355 (fabF), as in step 1 of module M00083.

Betaine degradation, bacteria, betaine => pyruvate (module M00975, partly present)
1. Betaine <=> N,N-Dimethylglycine. Reaction R13016.
2. N,N-Dimethylglycine <=> Sarcosine. Reaction R01564 or R01565 or R13028.
3. Sarcosine <=> Glycine. Sarcosine + H2O + Oxygen <=> Glycine + Formaldehyde + Hydrogen peroxide (R00610, EC 1.5.3.1). Catalysed by sarcosine oxidase: solA (OLD84_07650).
4. Glycine <=> L-Serine. Reaction R00945 (OLD84_17165), as in step 1 of module M00140.
5. L-Serine <=> Pyruvate. L-Serine <=> Pyruvate + Ammonia (R00220, EC 4.3.1.17, 4.3.1.19). Catalysed by L-serine dehydratase: sdaAB (OLD84_07655), sdaAA (OLD84_07660); threonine dehydratase: ilvA (OLD84_13960).

Thiamine biosynthesis, archaea, AIR (+ NAD+) => TMP/TPP (module M00896, partly present)
1. Glycine + NAD+ <=> ADP-5-ethyl-4-methylthiazole-2-carboxylate. Reaction R12026.
2. ADP-5-ethyl-4-methylthiazole-2-carboxylate <=> 2-(2-Carboxy-4-methylthiazol-5-yl)ethyl phosphate. Reaction R10711.
3. New starting compound: Aminoimidazole ribotide <=> 4-Amino-2-methyl-5-(phosphooxymethyl)pyrimidine. Reaction R03472.
4. 4-Amino-2-methyl-5-(phosphooxymethyl)pyrimidine <=> 4-Amino-5-hydroxymethyl-2-methylpyrimidine diphosphate. Reaction R04509 (thiD), as in step 3 of module M00899.
5. 4-Amino-5-hydroxymethyl-2-methylpyrimidine diphosphate + 2-(2-Carboxy-4-methylthiazol-5-yl)ethyl phosphate <=> Thiamin monophosphate. 4-Amino-5-hydroxymethyl-2-methylpyrimidine diphosphate + 2-(2-Carboxy-4-methylthiazol-5-yl)ethyl phosphate <=> Thiamin monophosphate + Diphosphate + CO2 (R10712, EC 2.5.1.3). Catalysed by thiamine-phosphate pyrophosphorylase: thiE.
6. Thiamin monophosphate <=> Thiamin diphosphate. ATP + Thiamin monophosphate <=> ADP + Thiamin diphosphate (R00617, EC 2.7.4.16). Catalysed by thiamine-monophosphate kinase: thiL (OLD84_04705).

dTDP-D-Fuc4NAc biosynthesis, Glc-1P => dTDP-D-Fuc4NAc (module M01025, partly present)
1. D-Glucose 1-phosphate <=> dTDP-glucose. dTTP + D-Glucose 1-phosphate <=> Diphosphate + dTDP-glucose (R02328, EC 2.7.7.24). Catalysed by glucose-1-phosphate thymidylyltransferase: rfbA (OLD84_14090).
2. dTDP-glucose <=> dTDP-4-oxo-6-deoxy-D-glucose. dTDP-glucose <=> dTDP-4-oxo-6-deoxy-D-glucose + H2O (R06513, EC 4.2.1.46). Catalysed by dTDP-glucose 4,6-dehydratase: rfbB (OLD84_14095).
3. dTDP-4-oxo-6-deoxy-D-glucose <=> dTDP-4-amino-4,6-dideoxy-D-galactose. dTDP-4-amino-4,6-dideoxy-D-galactose + 2-Oxoglutarate <=> dTDP-4-oxo-6-deoxy-D-glucose + L-Glutamate (R04438, EC 2.6.1.59). Catalysed by dTDP-4-amino-4,6-dideoxygalactose transaminase: rffA (OLD84_14115).
4. dTDP-4-amino-4,6-dideoxy-D-galactose <=> dTDP-4-acetamido-4,6-dideoxy-alpha-D-galactose. Reaction R10142.

Lipoic acid biosynthesis, plants and bacteria, octanoyl-ACP => dihydrolipoyl-E2/H (module M00881, partly present)
1. Octanoyl-[acp] <=> [Lipoyl-carrier protein E2]-N6-octanoyl-L-lysine. Reaction R12427.
2. [Lipoyl-carrier protein E2]-N6-octanoyl-L-lysine <=> Enzyme N6-(dihydrolipoyl)lysine. [Lipoyl-carrier protein E2]-N6-octanoyl-L-lysine + [Fe-S] cluster scaffold protein carrying a [4Fe-4S]2+ cluster + 2 S-Adenosyl-L-methionine + 2 Reduced [2Fe-2S] ferredoxin + 8 H+ <=> Enzyme N6-(dihydrolipoyl)lysine + [Fe-S] cluster scaffold protein + 2 Hydrogen sulfide + 4 Fe2+ + 2 L-Methionine + 2 5'-Deoxyadenosine + 2 Oxidized [2Fe-2S] ferredoxin (R12423, EC 2.8.1.8). Catalysed by lipoyl synthase: lipA (OLD84_03295).
3. From the substrate of step 1: Octanoyl-[acp] <=> [Glycine cleavage system H]-N6-octanoyl-L-lysine. Reaction R12428.
4. [Glycine cleavage system H]-N6-octanoyl-L-lysine <=> Dihydrolipoylprotein. [Glycine cleavage system H]-N6-octanoyl-L-lysine + [Fe-S] cluster scaffold protein carrying a [4Fe-4S]2+ cluster + 2 S-Adenosyl-L-methionine + 2 Reduced [2Fe-2S] ferredoxin + 8 H+ <=> Dihydrolipoylprotein + [Fe-S] cluster scaffold protein + 2 Hydrogen sulfide + 4 Fe2+ + 2 L-Methionine + 2 5'-Deoxyadenosine + 2 Oxidized [2Fe-2S] ferredoxin (R12424, EC 2.8.1.8). Catalysed by lipoyl synthase: lipA.

Further reactions
(S)-Methylmalonyl-CoA <=> (R)-Methylmalonyl-CoA. (R)-Methylmalonyl-CoA <=> (S)-Methylmalonyl-CoA (R02765, EC 5.1.99.1). Catalysed by methylmalonyl-CoA/ethylmalonyl-CoA epimerase: mce (OLD84_09890).
(R)-Methylmalonyl-CoA <=> Succinyl-CoA (R00833, EC 5.4.99.2). Catalysed by methylmalonyl-CoA mutase, C-terminal domain: mce (OLD84_10550).
3-Oxo-OPC8-CoA <=> OPC6-CoA. OPC6-CoA + Acetyl-CoA <=> CoA + 3-Oxo-OPC8-CoA (R07891, EC 2.3.1.16). Catalysed by acetyl-CoA acyltransferase: OLD84_12685.
3-Oxo-OPC6-CoA <=> OPC4-CoA. OPC4-CoA + Acetyl-CoA <=> CoA + 3-Oxo-OPC6-CoA (R07895, EC 2.3.1.16). Catalysed by acetyl-CoA acyltransferase: OLD84_12685.
3-Oxo-OPC4-CoA <=> (+)-7-Isojasmonic acid CoA. (+)-7-Isojasmonic acid CoA + Acetyl-CoA <=> CoA + 3-Oxo-OPC4-CoA (R07899, EC 2.3.1.16). Catalysed by acetyl-CoA acyltransferase: OLD84_12685.
Pyruvate <=> Oxaloacetate. ATP + Pyruvate + HCO3- <=> ADP + Orthophosphate + Oxaloacetate (R00344, EC 6.4.1.1). Catalysed by pyruvate carboxylase: pyc (OLD84_08400).
(2S)-Ethylmalonyl-CoA <=> (2R)-Ethylmalonyl-CoA (R09979, EC 5.1.99.1). Catalysed by methylmalonyl-CoA/ethylmalonyl-CoA epimerase: mce.
2-Oxoglutarate <=> L-Glutamate. L-Glutamate + NADP+ + H2O <=> 2-Oxoglutarate + Ammonia + NADPH + H+ (R00248, EC 1.4.1.4). Catalysed by glutamate dehydrogenase (NADP+): gdhA (OLD84_18040).
D-Erythrose 4-phosphate + Glycerone phosphate <=> Sedoheptulose 1,7-bisphosphate. Sedoheptulose 1,7-bisphosphate <=> Glycerone phosphate + D-Erythrose 4-phosphate (R01829, EC 4.1.2.13). Catalysed by fructose-bisphosphate aldolase, class I: OLD84_07550; fructose-bisphosphate aldolase, class II: fba.
5'-Methylthioadenosine <=> 5-Methylthio-D-ribose. 5'-Methylthioadenosine + H2O <=> Adenine + 5-Methylthio-D-ribose (R01401, EC 3.2.2.9). Catalysed by adenosylhomocysteine nucleosidase: mtnN.
5'-Methylthioadenosine <=> S-Methyl-5-thio-D-ribose 1-phosphate. 5'-Methylthioadenosine + Orthophosphate <=> Adenine + S-Methyl-5-thio-D-ribose 1-phosphate (R01402, EC 2.4.2.28). Catalysed by purine-nucleoside/S-methyl-5'-thioadenosine phosphorylase / adenosine deaminase: pgeF (OLD84_08625).
5-Aminopentanoate <=> 5-Oxopentanoate. 5-Aminopentanoate + 2-Oxoglutarate <=> 5-Oxopentanoate + L-Glutamate (R02274, EC 2.6.1.48). Catalysed by 4-aminobutyrate aminotransferase / (S)-3-amino-2-methylpropionate transaminase / 5-aminovalerate transaminase: gabT.
5-Oxopentanoate <=> Glutarate. 5-Oxopentanoate + NAD+ + H2O <=> Glutarate + NADH + H+ (R02401, EC 1.2.1.20). Catalysed by succinate-semialdehyde dehydrogenase / glutarate-semialdehyde dehydrogenase: OLD84_06560.
(S)-2,3,4,5-Tetrahydropyridine-2-carboxylate <=> L-2-Aminoadipate 6-semialdehyde. (S)-2,3,4,5-Tetrahydropyridine-2-carboxylate + H2O <=> L-2-Aminoadipate 6-semialdehyde (R02317, EC 1.4.1.18). Catalysed by lysine 6-dehydrogenase: OLD84_05425.
Hydroxypyruvate <=> D-Glycerate. D-Glycerate + NAD+ <=> Hydroxypyruvate + NADH + H+ (R01388, EC 1.1.1.81). Catalysed by glyoxylate/hydroxypyruvate/2-ketogluconate reductase: OLD84_06545.
D-Glycerate <=> 2-Phospho-D-glycerate. D-Glycerate + ATP <=> 2-Phospho-D-glycerate + ADP (R08572, EC 2.7.1.165). Catalysed by glycerate 2-kinase: OLD84_16045, OLD84_18485.
Hydroxypyruvate <=> D-Glycerate. D-Glycerate + NADP+ <=> Hydroxypyruvate + NADPH + H+ (R01392, EC 1.1.1.79, 1.1.1.81). Catalysed by glyoxylate/hydroxypyruvate/2-ketogluconate reductase: OLD84_06545.
Guanosine <=> alpha-D-Ribose 1-phosphate. Guanosine + Orthophosphate <=> Guanine + alpha-D-Ribose 1-phosphate (R02147, EC 2.4.2.1). Catalysed by purine-nucleoside phosphorylase: deoD (OLD84_12490); purine-nucleoside/S-methyl-5'-thioadenosine phosphorylase / adenosine deaminase: pgeF.
Adenylyl-[sulfur-carrier protein] <=> Thiocarboxy-[sulfur-carrier protein]. [Enzyme]-S-sulfanylcysteine + Adenylyl-[sulfur-carrier protein] + Reduced acceptor <=> AMP + Thiocarboxy-[sulfur-carrier protein] + [Enzyme]-cysteine + Acceptor (R07461, EC 2.8.1.4). Catalysed by tRNA uracil 4-sulfurtransferase: thiI (OLD84_12125).
2-Methoxy-6-all-trans-polyprenyl-1,4-benzoquinol <=> 5-Methoxy-2-methyl-3-(all-trans-polyprenyl)benzene-1,4-diol. S-Adenosyl-L-methionine + 2-Methoxy-6-all-trans-polyprenyl-1,4-benzoquinol <=> S-Adenosyl-L-homocysteine + 5-Methoxy-2-methyl-3-(all-trans-polyprenyl)benzene-1,4-diol (R09737, EC 2.1.1.201). Catalysed by demethylmenaquinone methyltransferase / 2-methoxy-6-polyprenyl-1,4-benzoquinol methylase: menG.
D-Xylulose <=> D-Xylulose 5-phosphate. ATP + D-Xylulose <=> ADP + D-Xylulose 5-phosphate (R01639, EC 2.7.1.17). Catalysed by xylulokinase: xylB (OLD84_16350), xylB (OLD84_16420).
Adenosyl cobyrinate a,c diamide <=> Adenosyl cobyrinate hexaamide. Adenosyl cobyrinate a,c diamide + 4 L-Glutamine + 4 ATP + 4 H2O <=> Adenosyl cobyrinate hexaamide + 4 L-Glutamate + 4 Orthophosphate + 4 ADP (R05225, EC 6.3.5.10). Catalysed by adenosylcobyric acid synthase: OLD84_02080.
Adenosyl cobyrinate hexaamide <=> Adenosyl cobinamide. ATP + Adenosyl cobyrinate hexaamide + (R)-1-Aminopropan-2-ol <=> ADP + Orthophosphate + Adenosyl cobinamide (R07302, EC 6.3.1.10). Catalysed by adenosylcobinamide-phosphate synthase: cbiB (OLD84_02065).
Adenosyl cobyrinate hexaamide <=> Adenosyl cobinamide phosphate. Adenosyl cobyrinate hexaamide + D-1-Aminopropan-2-ol O-phosphate + ATP <=> Adenosyl cobinamide phosphate + ADP + Orthophosphate (R06529, EC 6.3.1.10). Catalysed by adenosylcobinamide-phosphate synthase: cbiB.
(3S)-3-Hydroxyadipyl-CoA <=> 3-Oxoadipyl-CoA. (3S)-3-Hydroxyadipyl-CoA + NAD+ <=> 3-Oxoadipyl-CoA + NADH + H+ (R06941, EC 1.1.1.157). Catalysed by 3-hydroxybutyryl-CoA dehydrogenase: OLD84_17325.
3-Oxoadipyl-CoA <=> Succinyl-CoA. Succinyl-CoA + Acetyl-CoA <=> CoA + 3-Oxoadipyl-CoA (R00829, EC 2.3.1.16). Catalysed by acetyl-CoA acyltransferase: OLD84_12685.
L-Leucine <=> 4-Methyl-2-oxopentanoate. L-Leucine + 2-Oxoglutarate <=> 4-Methyl-2-oxopentanoate + L-Glutamate (R01090, EC 2.6.1.42). Catalysed by branched-chain amino acid aminotransferase: OLD84_14010.
4-Methyl-2-oxopentanoate + Thiamin diphosphate <=> 3-Methyl-1-hydroxybutyl-ThPP + CO2 (R07601, EC 1.2.4.4). Catalysed by 2-oxoisovalerate dehydrogenase E1 component subunit alpha: OLD84_10585.
3-Methyl-1-hydroxybutyl-ThPP + Enzyme N6-(lipoyl)lysine <=> [Dihydrolipoyllysine-residue (2-methylpropanoyl)transferase] S-(3-methylbutanoyl)dihydrolipoyllysine + Thiamin diphosphate (R07602, EC 1.2.4.4). Catalysed by 2-oxoisovalerate dehydrogenase E1 component subunit alpha: OLD84_10585.
3-Methylbutanoyl-CoA <=> 3-Methylcrotonyl-CoA. 3-Methylbutanoyl-CoA + FAD <=> 3-Methylcrotonyl-CoA + FADH2 (R04095, EC 1.3.8.7). Catalysed by acyl-CoA dehydrogenase: OLD84_14425.
D-Fructose 6-phosphate <=> D-Mannose 6-phosphate. D-Mannose 6-phosphate <=> D-Fructose 6-phosphate (R00772, EC 5.3.1.8). Catalysed by mannose-6-phosphate isomerase: manA (OLD84_06220), manA (OLD84_15970).
4-(Cytidine 5'-diphospho)-2-C-methyl-D-erythritol <=> 2-Phospho-4-(cytidine 5'-diphospho)-2-C-methyl-D-erythritol. 4-(Cytidine 5'-diphospho)-2-C-methyl-D-erythritol + ATP <=> 2-Phospho-4-(cytidine 5'-diphospho)-2-C-methyl-D-erythritol + ADP (R05634, EC 2.7.1.148). Catalysed by 4-diphosphocytidyl-2-C-methyl-D-erythritol kinase: ispE (OLD84_00935).
Oxaloacetate <=> L-Aspartate. L-Aspartate + 2-Oxoglutarate <=> Oxaloacetate + L-Glutamate (R00355, EC 2.6.1.1). Catalysed by aspartate aminotransferase: OLD84_10060.
Indoleglycerol phosphate <=> Indole. Indoleglycerol phosphate <=> Indole + D-Glyceraldehyde 3-phosphate (R02340, EC 4.2.1.20). Catalysed by tryptophan synthase alpha chain: trpA; tryptophan synthase beta chain: trpB.
Acetate <=> Acetyl-CoA. ATP + Acetate + CoA <=> AMP + Diphosphate + Acetyl-CoA (R00235, EC 6.2.1.1). Catalysed by acetyl-CoA synthetase: acsA (OLD84_00575), OLD84_05550, acsA (OLD84_05870), acs (OLD84_07860).
D-Glucose 1-phosphate <=> UDP-glucose. UTP + D-Glucose 1-phosphate <=> Diphosphate + UDP-glucose (R00289, EC 2.7.7.9). Catalysed by UTP--glucose-1-phosphate uridylyltransferase: galU (OLD84_16815).
